One subsystem of The Consensus Genome-Scale Metabolic Model of Yeast (hongzhonglu/digital_cell_course), a genome-scale metabolic model of Saccharomyces cerevisiae S288C: 12 reactions and 11 genes.

- CMP + H2O → cytidine + phosphate in the cytoplasm. 5'-nucleotidase (CMP) (EC 3.1.3.-), encoded by PHM8 or SDT1. PMID 11934891, 23670538. KEGG R00511; MetaNetX MNXR102034.
- H2O + UMP → phosphate + uridine in the cytoplasm. 5'-nucleotidase (UMP) (EC 3.1.3.-), encoded by PHM8 or SDT1. PMID 11934891, 23670538. KEGG R00963; MetaNetX MNXR102032.
- ATP + deamido-NAD(+) + H2O + L-glutamine ⇌ AMP + diphosphate + H+ + L-glutamate + NAD in the nucleus. NAD synthase (EC 6.3.5.1), encoded by QNS1. PMID 12771147. KEGG R00257; MetaNetX MNXR97678.
- ATP + NADH → ADP + H+ + NADPH in the cytoplasm. NADH kinase (EC 2.7.1.23, 2.7.1.86), encoded by YEF1 or UTR1. PMID 15978040. KEGG R00105; MetaNetX MNXR106390.
- ATP + H+ + nicotinate + PRPP → ADP + diphosphate + nicotinic acid D-ribonucleotide + phosphate in the mitochondrion. NAPRtase (EC 6.3.4.21), encoded by NPT1. KEGG R01724; MetaNetX MNXR101909.
- H2O + nicotinamide → ammonium + nicotinate in the cytoplasm. nicotinamidase (EC 3.5.1.19), encoded by PNC1. KEGG R01268; MetaNetX MNXR101977.
- ATP + H+ + nicotinate + PRPP → ADP + diphosphate + nicotinic acid D-ribonucleotide + phosphate in the cytoplasm. NAPRtase (EC 6.3.4.21), encoded by NPT1. KEGG R01724; MetaNetX MNXR101909.
- ATP + H+ + nicotinic acid D-ribonucleotide → deamido-NAD(+) + diphosphate in the cytoplasm. nicotinate-nucleotide adenylyltransferase (EC 2.7.7.1, 2.7.7.18), encoded by NMA2 or NMA1. PMID 15078171. KEGG R03005; MetaNetX MNXR101978.
- ATP + deamido-NAD(+) + H2O + L-glutamine → AMP + diphosphate + H+ + L-glutamate + NAD in the cytoplasm. NAD synthase (EC 6.3.5.1), encoded by QNS1. PMID 12771147. KEGG R00257; MetaNetX MNXR97678.
- ATP + H+ + NMN → diphosphate + NAD in the cytoplasm. nicotinamide-nucleotide adenylyltransferase (EC 2.7.7.1, 2.7.7.18), encoded by POF1 or NMA1. PMID 15078171. KEGG R00137; MetaNetX MNXR95841.
- 2 H+ + PRPP + quinolinate → CO2 + diphosphate + nicotinic acid D-ribonucleotide in the cytoplasm. nicotinate-nucleotide diphosphorylase (carboxylating) (EC 2.4.2.19), encoded by BNA6. KEGG R03348; MetaNetX MNXR101980.
- 2 H+ + PRPP + quinolinate → CO2 + diphosphate + nicotinic acid D-ribonucleotide in the mitochondrion. nicotinate-nucleotide diphosphorylase (carboxylating) (EC 2.4.2.19), encoded by BNA6. KEGG R03348; MetaNetX MNXR101980.

Genes: PHM8, SDT1, QNS1, YEF1, UTR1, NPT1, PNC1, POF1, NMA1, NMA2, BNA6

Subsystem: Nicotinate and nicotinamide metabolism